2-hydroxypenta-2,4-dienoate degradation in an organism or community that the file does not name
Subsystem of GCA_001729785.1 (dienerlab/2026_strain_course), a genome-scale metabolic model of an organism or community that the file does not name. It holds 4 reactions and 3 genes.

- NAD + CoA + Acetaldehyde <=> H+ + NADH + Acetyl-CoA in the cytosol. acetaldehyde:NAD+ oxidoreductase (CoA-acetylating) (EC 1.2.1.10), encoded by CP017183_1_2424. KEGG R00228; MetaNetX MNXR95210.
- Pyruvate + Acetaldehyde <=> 4-Hydroxy-2-oxovalerate in the cytosol. 4-hydroxy-2-oxopentanoate pyruvate-lyase (acetaldehyde-forming) (EC 4.1.3.39), encoded by CP017183_1_3749 or CP017183_1_578. KEGG R00750; MetaNetX MNXR100679.
- NAD + CoA + Butanal <=> H+ + NADH + Butyryl-CoA in the cytosol. butanal:NAD+ oxidoreductase (CoA-acylating) (EC 1.2.1.10), encoded by CP017183_1_2424. KEGG R01172; MetaNetX MNXR96320.
- Pyruvate + Propanal <=> 4-Hydroxy-2-oxohexanoate in the cytosol. 4-hydroxy-2-oxopentanoate aldolase(p-xylene) (EC 4.1.3.39), encoded by CP017183_1_3749 or CP017183_1_578. KEGG R05298; MetaNetX MNXR100680.